Reactions with no subsystem in an organism or community that the file does not name
Subsystem of SRR9275136.asm1 (Gibbons-Lab/2021_microbiome_course_data), a genome-scale metabolic model of an organism or community that the file does not name. It holds 38 reactions and 23 genes.

reaction | equation | compartment | EC | gene rule | PMID
AALDH: Aryl alcohol dehydrogenase | NADH + Phenylacetaldehyde ⇌ NAD+ + Phenylethyl alcohol | cytosol | - | - | -
AIRCra: Phosphoribosylaminoimidazole carboxylase | 5-amino-1-(5-phospho-D-ribosyl)imidazole + ATP + CO2 + H2O → 5-Carboxyamino-1-(5-phospho-D-ribosyl)imidazole + ADP + 2 H+ + Phosphate | cytosol | - | k141_47_282 | -
AIRCrb: Phosphoribosylaminoimidazole carboxymutase | 5-Carboxyamino-1-(5-phospho-D-ribosyl)imidazole → 5-amino-1-(5-phospho-D-ribosyl)imidazole-4-carboxylate | cytosol | - | k141_47_281 | -
ANSN: Anthranilate synthase (NH3) | Chorismate + Ammonia → Anthranilate + H2O + Pyruvate | cytosol | - | k141_46_47 and k141_47_642 | -
ACLSa_1: Pyruvate acetaldehydetransferase (decarboxylating) | 2 H+ + Pyruvate + Thiamine diphosphate → 2-(alpha-Hydroxyethyl)thiamine diphosphate + CO2 | cytosol | - | k141_46_232 and k141_46_233 | -
ACHBS2: 2-aceto-2-hydroxybutanoate synthase | 2-(alpha-Hydroxyethyl)thiamine diphosphate + 2-Oxobutanoate → (S)-2-Aceto-2-hydroxybutanoate + H+ + Thiamine diphosphate | cytosol | - | k141_46_232 and k141_46_233 | -
PDC | 2-(alpha-Hydroxyethyl)thiamine diphosphate ⇌ Acetaldehyde + Thiamine diphosphate | cytosol | - | - | -
Growth: Biomass reaction | 0.000223 10-Formyltetrahydrofolate + 0.513689 L-Alanine + 0.000223 S-Adenosyl-L-methionine + 0.295792 L-Arginine + 0.241055 L-Asparagine + 0.241055 L-Aspartate + 54.1248 ATP + 0.005205 Calcium + 0.005205 Chloride + 0.000576 CoA + 0.0001 Co2+ + 0.133508 CTP + 0.000709 Copper + 0.09158 L-Cysteine + 0.026166 DATP + 0.027017 DCTP + 0.027017 DGTP + 0.026166 DTTP + 0.000223 FAD + 0.006715 Fe2+ + 0.007808 Iron (Fe3+) + 0.26316 L-Glutamine + 0.26316 L-Glutamate + 0.612638 Glycine + 0.215096 GTP + 48.6015 H2O + 0.094738 L-Histidine + 0.290529 L-Isoleucine + 0.195193 Potassium + 0.450531 L-Leucine + 0.343161 L-Lysine + 0.153686 L-Methionine + 0.008675 Magnesium + 0.000223 5,10-Methylenetetrahydrofolate + 0.000691 Manganese + 0.0001 Menaquinol 8 + 0.001831 NAD+ + 0.000447 NADP+ + 0.185265 L-Phenylalanine + 0.221055 L-Proline + 0.000223 Pyridoxal 5'-phosphate + 0.000223 Riboflavin C17H20N4O6 + 0.215792 L-Serine + 0.004338 Sulfate + 0.000223 5,6,7,8-Tetrahydrofolate + 0.000223 Thiamine diphosphate + 0.253687 L-Threonine + 0.056843 L-Tryptophan + 0.137896 L-Tyrosine + 0.1 Undecaprenyl-diphospho-N-acetylmuramoyl-(N-acetylglucosamine)-L-ala-D-glu-meso-2,6-diaminopimeloyl-D-ala-D-ala + 0.144104 UTP + 0.423162 L-Valine + 0.000341 Zinc → 53.95 ADP + 53.95 H+ + 53.9457 Phosphate + 0.773903 Diphosphate | cytosol | - | - | -
ACLSb_1: Acetolactate synthase | 2-(alpha-Hydroxyethyl)thiamine diphosphate + Pyruvate → (S)-2-Acetolactate + H+ + Thiamine diphosphate | cytosol | - | k141_46_232 and k141_46_233 | -
ASNN_1: L-asparaginase | L-Asparagine + H2O → L-Aspartate + H+ + Ammonia | cytosol | - | k141_36_225 | -
CTPS1_2: CTP synthase (NH3) | ATP + Ammonia + UTP → ADP + CTP + H+ + Phosphate | cytosol | - | k141_47_558 | -
CYSLY3: Cysteine lyase (nadph) | L-Cysteine + H+ + NADPH → L-Alanine + Hydrogen sulfide + NADP+ | cytosol | - | k141_47_562 | -
DHPPDA_2: Diaminohydroxyphosphoribosylaminopyrimidine deaminase | 2 5 Diamino 6 hydroxy 4 5 phosphoribosylamino pyrimidine + H2O → 5-Amino-6-(5'-phosphoribosylamino)uracil + Ammonia | cytosol | - | k141_47_165 | -
FGFT | N2-Formyl-N1-(5-phospho-D-ribosyl)glycinamide + 2 H+ + 5,6,7,8-Tetrahydrofolate → N1-(5-Phospho-D-ribosyl)glycinamide + H2O + 5,10-Methenyltetrahydrofolate | cytosol | - | k141_47_292 | -
GLNS_1: Glutamine synthetase | ATP + L-Glutamate + Ammonia → ADP + L-Glutamine + Phosphate | cytosol | - | k141_28_59 | -
GLUTRS_2: Glutamyl tRNA synthetase | ATP + L-Glutamate + TRNA (Glu) → AMP + L-Glutamyl-tRNA(Glu) + Diphosphate | cytosol | - | k141_46_192 | -
GOX: Glycine oxidase | Glycine + H2O + O2 → Glyoxylate + Hydrogen peroxide + H+ + Ammonia | cytosol | - | k141_46_107 | -
H2CO3D2: Carboxylic acid dissociation | H+ + Bicarbonate ⇌ Carbonic acid | cytosol | - | none (spontaneous) | -
HISTDa_1: Histidinol dehydrogenase | L-Histidinol + NAD+ → 2 H+ + L-Histidinal + NADH | cytosol | - | k141_36_165 | -
HISTDb_1: Histidinal dehydrogenase | H2O + L-Histidinal + NAD+ → H+ + L-Histidine + NADH | cytosol | - | k141_36_165 | -
HMBS_1: Hydroxymethylbilane synthase | H2O + 4 Porphobilinogen → 4 H+ + Hydroxymethylbilane + 4 Ammonia | cytosol | - | - | -
MECDPDH3_syn: 2C-methyl-D-erythritol 2,4 cyclodiphosphate dehydratase (FRDX) | 2-C-methyl-D-erythritol 2,4-cyclodiphosphate + 2 Reduced ferredoxin + H+ → 2 Oxidized ferredoxin + 1-hydroxy-2-methyl-2-(E)-butenyl 4-diphosphate + H2O | cytosol | - | k141_36_208 | -
METB2: Metb1 (rev) | O Acetyl L homoserine + L-Cysteine ⇌ Acetate + L-Cystathionine + H+ | cytosol | - | k141_47_273 | -
PREN: Prenyl transferase | Farnesyl diphosphate + 4 Isopentenyl diphosphate → All-trans-Heptaprenyl diphosphate + 4 Diphosphate | cytosol | - | k141_36_44 | -
THRD_L_1: L-threonine deaminase | L-Threonine → 2-Oxobutanoate + H+ + Ammonia | cytosol | - | k141_23_2 | -
TRPS3_1: Tryptophan synthase | C'-(3-Indolyl)-glycerol 3-phosphate → Glyceraldehyde 3-phosphate + Indole | cytosol | - | k141_47_643 and k141_47_644 | -
TRPS2_1: Tryptophan synthase | Indole + L-Serine ⇌ H2O + L-Tryptophan | cytosol | - | k141_47_643 and k141_47_644 | -
araphe3: Aromatic amino acid aminotransferase phenylalanine | Indolepyruvate + L-Phenylalanine ⇌ Phenylpyruvate + L-Tryptophan | cytosol | - | k141_46_257 | -
araphe1: Aromatic amino acid aminotransferase phenylalanine | 4-Methyl-2-oxopentanoate + L-Phenylalanine ⇌ L-Leucine + Phenylpyruvate | cytosol | - | k141_46_257 | -
aratry1: Aromatic amino acid aminotransferase tryptophan | 4-Methyl-2-oxopentanoate + L-Tryptophan ⇌ Indolepyruvate + L-Leucine | cytosol | - | k141_46_257 | -
aratry2: Aromatic amino acid aminotransferase tryptophan | (S)-3-Methyl-2-oxopentanoate + L-Tryptophan ⇌ L-Isoleucine + Indolepyruvate | cytosol | - | k141_46_257 | -
araphe2: Aromatic amino acid aminotransferase phenylalanine | (S)-3-Methyl-2-oxopentanoate + L-Phenylalanine ⇌ L-Isoleucine + Phenylpyruvate | cytosol | - | k141_46_257 | -
aratyr2: Aromatic amino acid aminotransferase tyrosine | (S)-3-Methyl-2-oxopentanoate + L-Tyrosine ⇌ 3-(4-Hydroxyphenyl)pyruvate + L-Isoleucine | cytosol | - | k141_46_257 | -
aratyr1: Aromatic amino acid aminotransferase tyrosine | 4-Methyl-2-oxopentanoate + L-Tyrosine ⇌ 3-(4-Hydroxyphenyl)pyruvate + L-Leucine | cytosol | - | k141_46_257 | -
aratyr3: Aromatic amino acid aminotransferase tyrosine | Phenylpyruvate + L-Tyrosine ⇌ 3-(4-Hydroxyphenyl)pyruvate + L-Phenylalanine | cytosol | - | k141_46_257 | -
aratyr4: Aromatic amino acid aminotransferase tyrosine | Indolepyruvate + L-Tyrosine ⇌ 3-(4-Hydroxyphenyl)pyruvate + L-Tryptophan | cytosol | - | k141_46_257 | -
PHEOR: L-phenylalanine oxidoreductase (decarboxylating) | O2 + L-Phenylalanine → CO2 + H2O + 2 Phenylacetamide | cytosol | - | - | -
AMID2_1: Amidase | H2O + 2 Phenylacetamide → H+ + Ammonia + Phenylacetic acid | cytosol | - | k141_41_70 | -

Genes: k141_46_232, k141_46_233, k141_47_282, k141_47_281, k141_41_70, k141_46_47, k141_47_642, k141_36_225, k141_47_558, k141_47_562, k141_47_165, k141_47_292, k141_28_59, k141_46_192, k141_46_107, k141_36_165, k141_36_208, k141_47_273, k141_36_44, k141_23_2, k141_47_643, k141_47_644, k141_46_257